Valine, leucine and isoleucine degradation in Shewanella oneidensis
Subsystem of Shewanella_oneidensis_MR-1_SEED_model (cdanielmachado/carveme_paper), a genome-scale metabolic model of Shewanella oneidensis. It holds 25 reactions and 22 genes.
The model file names no subsystems; reactions are grouped by the subsystem or pathway that their identifiers have in BiGG, VMH, KEGG or MetaCyc, so a group may be only a fragment of its pathway.

- NAD + 2-methyl-3-hydroxy-butyryl-CoA ⇌ NADH + H+ + 2-Methylacetoacetyl-CoA in the cytosol_0. (2S,3S)-3-hydroxy-2-methylbutanoyl-CoA:NAD+ oxidoreductase (EC 1.1.1.178, 1.1.1.35), encoded by (SO1680 and (SO0021 or SO3088)) or (SO0021 or SO3088).
- Acetyl-CoA + Propionyl-CoA ⇌ CoA + 2-Methylacetoacetyl-CoA in the cytosol_0. acetyl CoA propanoyl CoA 2 C acetyltransferase (EC 2.3.1.16, 2.3.1.9), encoded by SO1677 or (SO3089 or SO0020).
- Dihydrolipoamide + Isobutyryl-CoA ⇌ CoA + S-(2-Methylpropionyl)-dihydrolipoamide in the cytosol_0. 2 methylpropanoyl CoA enzyme N6 dihydrolipoyllysine S 2 methylpropanoyltransferase (EC 2.3.1.168), encoded by SO2341.
- Lipoamide + 2-Methyl-1-hydroxypropyl-TPP ⇌ TPP + S-(2-Methylpropionyl)-dihydrolipoamide in the cytosol_0. rxn07431 (EC 1.2.4.4), encoded by SO2340 and SO2339.
- TPP + H+ + 3MOP → CO2 + 2-Methyl-1-hydroxybutyl-TPP in the cytosol_0. rxn07434 (EC 1.2.4.4), encoded by SO2340 and SO2339.
- Lipoamide + 2-Methyl-1-hydroxybutyl-TPP ⇌ TPP + S-(2-Methylbutanoyl)-dihydrolipoamide-E in the cytosol_0. rxn07435 (EC 1.2.4.4), encoded by SO2339 and SO2340.
- Lipoamide + 3-Methyl-1-hydroxybutyl-TPP ⇌ TPP + S-(3-Methylbutanoyl)-dihydrolipoamide-E in the cytosol_0. rxn07433 (EC 1.2.4.4), encoded by SO2340 and SO2339.
- TPP + H+ + 3-Methyl-2-oxobutanoate → CO2 + 2-Methyl-1-hydroxypropyl-TPP in the cytosol_0. rxn07430 (EC 1.2.4.4), encoded by SO2340 and SO2339.
- TPP + H+ + 4MOP → CO2 + 3-Methyl-1-hydroxybutyl-TPP in the cytosol_0. rxn07432 (EC 1.2.4.4), encoded by SO2339 and SO2340.
- Dihydrolipoamide + Isovaleryl-CoA ⇌ CoA + S-(3-Methylbutanoyl)-dihydrolipoamide-E in the cytosol_0. 3 methylbutanoyl CoA enzyme N6 dihydrolipoyllysine S 3 methylbutanoyltransferase (EC 2.3.1.168), encoded by SO2341.
- Dihydrolipoamide + 2-Methylbutyryl-CoA ⇌ CoA + S-(2-Methylbutanoyl)-dihydrolipoamide-E in the cytosol_0. S 2 methylbutanoyl CoA enzyme N6 dihydrolipoyllysine S 2 methylbutanoyltransferase (EC 2.3.1.168), encoded by SO2341.
- HMG-CoA ⇌ H2O + 3-Methylglutaconyl-CoA in the cytosol_0. S 3 Hydroxy 3 methylglutaryl CoA hydro lyase trans 3 methylglutaconyl CoA forming (EC 4.2.1.18), encoded by SO1895 or SO1895.
- ATP + H2CO3 + Dimethylacryloyl-CoA ⇌ ADP + Phosphate + H+ + 3-Methylglutaconyl-CoA in the cytosol_0. 3-Methylcrotonoyl-CoA:carbon-dioxide ligase (ADP-forming) (EC 6.4.1.4), encoded by SO1894 or (unknown gene and SO1896).
- 2-Oxoglutarate + L-Isoleucine ⇌ L-Glutamate + 3MOP in the cytosol_0. L-Isoleucine:2-oxoglutarate aminotransferase (EC 2.6.1.42), encoded by SO0340.
- 2-Oxoglutarate + L-Valine ⇌ L-Glutamate + 3-Methyl-2-oxobutanoate in the cytosol_0. L-Valine:2-oxoglutarate aminotransferase (EC 2.6.1.42, 2.6.1.6), encoded by SO0340.
- 2-Oxoglutarate + L-Leucine ⇌ L-Glutamate + 4MOP in the cytosol_0. L-Leucine:2-oxoglutarate aminotransferase (EC 2.6.1.42, 2.6.1.6, 2.6.1.67), encoded by SO0340.
- H2O + NAD + L-Leucine ⇌ NADH + NH3 + H+ + 4MOP in the cytosol_0. L-leucine:NAD+ oxidoreductase(deaminating) (EC 1.4.1.9), encoded by SO2638.
- H2O + NAD + L-Valine ⇌ NADH + NH3 + H+ + 3-Methyl-2-oxobutanoate in the cytosol_0. L-Valine:NAD+ oxidoreductase(deaminating) (EC 1.4.1.-, 1.4.1.23, 1.4.1.9), encoded by SO2638.
- H2O2 + H+ + Methylmalonate ⇌ H2O + O2 + 3-Oxo-2-methylpropanoate in the cytosol_0. (S)-Methylmalonate semialdehyde:oxygen oxidoreductase (EC 1.2.3.1), encoded by NP_718614.1 or NP_718613.1.
- L-Alanine + 3-Oxo-2-methylpropanoate ⇌ Pyruvate + L-3-Amino-isobutyrate in the cytosol_0. L-Alanine:3-oxopropanoate aminotransferase (EC 2.6.1.18), encoded by SO3497.
- H2O + Methacrylyl-CoA ⇌ (S)-3-Hydroxyisobutyryl-CoA in the cytosol_0. (S)-3-Hydroxyisobutyryl-CoA hydro-lyase (EC 4.2.1.17), encoded by SO1680 or (SO0021 or SO3908 or SO3088 or SO0572).
- H2O + (S)-3-Hydroxyisobutyryl-CoA → CoA + H+ + 3-Hydroxyisobutyrate in the cytosol_0. (S)-3-Hydroxyisobutyryl-CoA hydrolase (EC 3.1.2.4), encoded by SO1681 or SO1681.
- 2-methyl-3-hydroxy-butyryl-CoA ⇌ H2O + Tiglyl-CoA in the cytosol_0. (2S,3S)-3-Hydroxy-2-methylbutanoyl-CoA hydro-liase (EC 4.2.1.17), encoded by (SO3908 or SO3088 or SO0572 or SO0021) or SO1680.
- FADH2 + Dimethylacryloyl-CoA → FAD + H+ + Isovaleryl-CoA in the cytosol_0. 3-Methylbutanoyl-CoA:(acceptor) 2,3-oxidoreductase (EC 1.3.8.4, 1.3.99.10, 1.3.99.3), encoded by SO1897.
- L-Leucine ⇌ L-beta-Leucine in the cytosol_0. (2S)-alpha-Leucine 2,3-aminomutase (EC 5.4.3.7), encoded by SO4713.